1776383.0 (lanl/friendlyNets): superpathway of chorismate metabolism
Organism: Clostridium sp. SN20
3 reactions and 2 genes.
The model file names no subsystems; reactions are grouped by the subsystem or pathway that their identifiers have in BiGG, VMH, KEGG or MetaCyc, so a group may be only a fragment of its pathway.

1. GTP 7,8-8,9-dihydrolase (rxn00299_c0), EC 3.5.4.16
   H2O + GTP => Formate + H+ + 7,8-Dihydroneopterin 3'-triphosphate  (cytosol)
   Genes: WP_268062266.1 or WP_268060392.1

2. 1,4-dihydroxy-2-naphthoate octaprenyltransferase (rxn08333_c0), EC 2.5.1.74
   1-4-Dihydroxy-2-naphthoate + Farnesylfarnesylgeraniol => CO2 + PPi + 2-Demethylmenaquinol 8  (cytosol)

3. 5-demethylubiquinone-8 methyltransferase (rxn40674_c0), EC 2.1.1.64
   S-Adenosyl-L-methionine + 2-Octaprenyl-3-methyl-5-hydroxy-6-methoxy-1,4-benzoquinone => S-Adenosyl-homocysteine + H+ + Ubiquinol-8  (cytosol)

Genes: WP_268062266.1, WP_268060392.1